Fatty acid synthesis in Escherichia coli O111 H8 str CVM9574
Subsystem of AGORA2 Escherichia coli O111 H8 str CVM9574, a genome-scale metabolic model of Escherichia coli O111 H8 str CVM9574, version 2.01. It holds 127 reactions and 8 genes.

reaction | equation | compartment | EC | gene rule | PMID
EAR10M11x: 10-methyl-trans-undec-2-enoyl-ACPNAD+ oxidoreductase (A-specific) | 10-methyl-trans-undec-2-enoyl-ACP + H+ + NADH => 10-methyl-undecanoyl-ACP + NAD+ | cytosol | 1.3.1.9 | BC92_RS21955 | -
3OAS10M11: 10-methyl-undecanoyl-ACPmalonyl-[acyl-carrier-protein] C-acyltransferase (decarboxylating) | 10-methyl-undecanoyl-ACP + H+ + Malonyl-[acyl-carrier protein] => 12-methyl-3-oxo-tridecanoyl-ACP + acyl carrier protein + CO2 | cytosol | 2.3.1.41 | BC92_RS19820 and BC92_RS19800 | -
3OAR12M13: 12-methyl-3-oxo-tridecanoyl-ACPNADP+ oxidoreductase | 12-methyl-3-oxo-tridecanoyl-ACP + H+ + NADPH <=> 12-methyl-3-hydroxy-tridecanoyl-ACP + NADP+ | cytosol | 1.1.1.100 | BC92_RS19810 | -
FAS140ACPrev: Fatty-acyl-ACP synthase (n-C14:0ACP), reversed | acyl carrier protein + CO2 + H2O + Myristoyl-ACP (n-C14:0ACP) + 2 NADP+ => Dodecanoyl-ACP (n-C12:0ACP) + 3 H+ + Malonyl-[acyl-carrier protein] + 2 NADPH | cytosol | - | - | -
3OAS140: 3-oxoacyl-[acyl-carrier-protein] synthase (n-C14:0) | Dodecanoyl-ACP (n-C12:0ACP) + H+ + Malonyl-[acyl-carrier protein] => 3-Oxotetradecanoyl-[acyl-carrier protein] + acyl carrier protein + CO2 | cytosol | 2.3.1.41 | (BC92_RS19800 and BC92_RS19820) or BC92_RS13675 | -
3OAR140: 3-oxoacyl-[acyl-carrier-protein] reductase (n-C14:0) | 3-Oxotetradecanoyl-[acyl-carrier protein] + H+ + NADPH <=> (R)-3-Hydroxytetradecanoyl-[acyl-carrier protein] + NADP+ | cytosol | 1.1.1.100 | BC92_RS19810 | -
3HAD140: 3-hydroxyacyl-[acyl-carrier-protein] dehydratase (n-C14:0) | (R)-3-Hydroxytetradecanoyl-[acyl-carrier protein] => H2O + trans-Tetradec-2-enoyl-[acyl-carrier protein] | cytosol | 4.2.1.59 | - | -
EAR140x: enoyl-[acyl-carrier-protein] reductase (NADH) (n-C14:0) | H+ + NADH + trans-Tetradec-2-enoyl-[acyl-carrier protein] => Myristoyl-ACP (n-C14:0ACP) + NAD+ | cytosol | 1.3.1.9 | BC92_RS21955 | -
3OAS160: 3-oxoacyl-[acyl-carrier-protein] synthase (n-C16:0) | H+ + Malonyl-[acyl-carrier protein] + Myristoyl-ACP (n-C14:0ACP) => 3-Oxohexadecanoyl-[acyl-carrier protein] + acyl carrier protein + CO2 | cytosol | 2.3.1.41 | (BC92_RS19800 and BC92_RS19820) or BC92_RS13675 | -
3OAR160: 3-oxoacyl-[acyl-carrier-protein] reductase (n-C16:0) | 3-Oxohexadecanoyl-[acyl-carrier protein] + H+ + NADPH <=> R-3-hydroxypalmitoyl-[acyl-carrier protein] + NADP+ | cytosol | 1.1.1.100 | BC92_RS19810 | -
3HAD160: 3-hydroxyacyl-[acyl-carrier-protein] dehydratase (n-C16:0) | R-3-hydroxypalmitoyl-[acyl-carrier protein] => H2O + trans-Hexadec-2-enoyl-[acyl-carrier protein] | cytosol | 4.2.1.59 | - | -
EAR160x: enoyl-[acyl-carrier-protein] reductase (NADH) (n-C16:0) | H+ + NADH + trans-Hexadec-2-enoyl-[acyl-carrier protein] => NAD+ + Palmitoyl-ACP (n-C16:0ACP) | cytosol | 1.3.1.9 | BC92_RS21955 | -
3OAS180: 3-oxoacyl-[acyl-carrier-protein] synthase (n-C18:0) | H+ + Malonyl-[acyl-carrier protein] + Palmitoyl-ACP (n-C16:0ACP) => 3-Oxooctadecanoyl-[acyl-carrier protein] + acyl carrier protein + CO2 | cytosol | 2.3.1.41 | BC92_RS19800 and BC92_RS19820 | -
3OAR180: 3-oxoacyl-[acyl-carrier-protein] reductase (n-C18:0) | 3-Oxooctadecanoyl-[acyl-carrier protein] + H+ + NADPH <=> (R)-3-Hydroxyoctadecanoyl-[acyl-carrier protein] + NADP+ | cytosol | 1.1.1.100 | BC92_RS19810 | -
3HAD180: 3-hydroxyacyl-[acyl-carrier-protein] dehydratase (n-C18:0) | (R)-3-Hydroxyoctadecanoyl-[acyl-carrier protein] => H2O + trans-octadec-2-enoyl-[acyl-carrier protein] | cytosol | 4.2.1.59 | - | -
EAR180x: enoyl-[acyl-carrier-protein] reductase (NADH) (n-C18:0) | H+ + NADH + trans-octadec-2-enoyl-[acyl-carrier protein] => NAD+ + Octadecanoyl-ACP (n-C18:0ACP) | cytosol | 1.3.1.9 | BC92_RS21955 | -
3OAS100: 3-oxoacyl-[acyl-carrier-protein] synthase (n-C10:0) | H+ + Malonyl-[acyl-carrier protein] + Octanoyl-ACP (n-C8:0ACP) => 3-Oxodecanoyl-[acyl-carrier protein] + acyl carrier protein + CO2 | cytosol | 2.3.1.41 | (BC92_RS19820 and BC92_RS19800) or BC92_RS13675 | -
3OAR100: 3-oxoacyl-[acyl-carrier-protein] reductase (n-C10:0) | 3-Oxodecanoyl-[acyl-carrier protein] + H+ + NADPH <=> (R)-3-Hydroxydecanoyl-[acyl-carrier protein] + NADP+ | cytosol | 1.1.1.100 | BC92_RS19810 | -
3HAD100: 3-hydroxyacyl-[acyl-carrier-protein] dehydratase (n-C10:0) | (R)-3-Hydroxydecanoyl-[acyl-carrier protein] => H2O + trans-Dec-2-enoyl-[acyl-carrier protein] | cytosol | 4.2.1.59 | - | -
EAR100x: enoyl-[acyl-carrier-protein] reductase (NADH) (n-C10:0) | H+ + NADH + trans-Dec-2-enoyl-[acyl-carrier protein] => Decanoyl-ACP (n-C10:0ACP) + NAD+ | cytosol | 1.3.1.9 | BC92_RS21955 | -
3OAS120: 3-oxoacyl-[acyl-carrier-protein] synthase (n-C12:0) | Decanoyl-ACP (n-C10:0ACP) + H+ + Malonyl-[acyl-carrier protein] => 3-Oxododecanoyl-[acyl-carrier protein] + acyl carrier protein + CO2 | cytosol | 2.3.1.41 | (BC92_RS19800 and BC92_RS19820) or BC92_RS13675 | -
3OAR120: 3-oxoacyl-[acyl-carrier-protein] reductase (n-C12:0) | 3-Oxododecanoyl-[acyl-carrier protein] + H+ + NADPH <=> (R)-3-Hydroxydodecanoyl-[acyl-carrier protein] + NADP+ | cytosol | 1.1.1.100 | BC92_RS19810 | -
3HAD120: 3-hydroxyacyl-[acyl-carrier-protein] dehydratase (n-C12:0) | (R)-3-Hydroxydodecanoyl-[acyl-carrier protein] => H2O + trans-Dodec-2-enoyl-[acyl-carrier protein] | cytosol | 4.2.1.59 | - | -
EAR120x: enoyl-[acyl-carrier-protein] reductase (NADH) (n-C12:0) | H+ + NADH + trans-Dodec-2-enoyl-[acyl-carrier protein] => Dodecanoyl-ACP (n-C12:0ACP) + NAD+ | cytosol | 1.3.1.9 | BC92_RS21955 | -
3OAS10M12: 10-methyl-dodecanoyl-ACPmalonyl-[acyl-carrier-protein] C-acyltransferase (decarboxylating) | 10-methyl-dodecanoyl-ACP + H+ + Malonyl-[acyl-carrier protein] => 12-methyl-3-oxo-tetra-decanoyl-ACP + acyl carrier protein + CO2 | cytosol | 2.3.1.41 | BC92_RS19820 and BC92_RS19800 | -
3OAR12M14: 12-methyl-3-oxo-tetra-decanoyl-ACPNADP+ oxidoreductase | 12-methyl-3-oxo-tetra-decanoyl-ACP + H+ + NADPH <=> 12-methyl-3-hydroxy-tetra-decanoyl-ACP + NADP+ | cytosol | 1.1.1.100 | BC92_RS19810 | -
3HAD12M14: 12-methyl-3-hydroxy-tetra-decanoyl-ACP hydro-lyase | 12-methyl-3-hydroxy-tetra-decanoyl-ACP => 12-methyl-trans-tetra-dec-2-enoyl-ACP + H2O | cytosol | 4.2.1.59 | - | -
EAR12M14x: 12-methyl-trans-tetra-dec-2-enoyl-ACPNAD+ oxidoreductase (A-specific) | 12-methyl-trans-tetra-dec-2-enoyl-ACP + H+ + NADH => 12-methyl-tetra-decanoyl-ACP + NAD+ | cytosol | 1.3.1.9 | BC92_RS21955 | -
3OAS12M14: 12-methyl-tetra-decanoyl-ACPmalonyl-[acyl-carrier-protein] C-acyltransferase (decarboxylating) | 12-methyl-tetra-decanoyl-ACP + H+ + Malonyl-[acyl-carrier protein] => 14-methyl-3-oxo-hexa-decanoyl-ACP + acyl carrier protein + CO2 | cytosol | 2.3.1.41 | BC92_RS19800 and BC92_RS19820 | -
3OAR14M16: 14-methyl-3-oxo-hexa-decanoyl-ACPNADP+ oxidoreductase | 14-methyl-3-oxo-hexa-decanoyl-ACP + H+ + NADPH <=> 14-methyl-3-hydroxy-hexa-decanoyl-ACP + NADP+ | cytosol | 1.1.1.100 | BC92_RS19810 | -
3HAD14M16: 14-methyl-3-hydroxy-hexa-decanoyl-ACP hydro-lyase | 14-methyl-3-hydroxy-hexa-decanoyl-ACP => 14-methyl-trans-hexa-dec-2-enoyl-ACP + H2O | cytosol | 4.2.1.59 | - | -
EAR14M16x: 14-methyl-trans-hexa-dec-2-enoyl-ACPNAD+ oxidoreductase (A-specific) | 14-methyl-trans-hexa-dec-2-enoyl-ACP + H+ + NADH => 14-methyl-hexa-decanoyl-ACP + NAD+ | cytosol | 1.3.1.9 | BC92_RS21955 | -
3OAS11M12: 11-methyl-dodecanoyl-ACPmalonyl-[acyl-carrier-protein] C-acyltransferase (decarboxylating) | 11-methyl-dodecanoyl-ACP + H+ + Malonyl-[acyl-carrier protein] => 13-methyl-3-oxo-tetra-decanoyl-ACP + acyl carrier protein + CO2 | cytosol | 2.3.1.41 | BC92_RS19800 and BC92_RS19820 | -
3OAR13M14: 13-methyl-3-oxo-tetra-decanoyl-ACPNADP+ oxidoreductase | 13-methyl-3-oxo-tetra-decanoyl-ACP + H+ + NADPH <=> 13-methyl-3-hydroxy-tetra-decanoyl-ACP + NADP+ | cytosol | 1.1.1.100 | BC92_RS19810 | -
3HAD13M14: 13-methyl-3-hydroxy-tetra-decanoyl-ACP hydro-lyase | 13-methyl-3-hydroxy-tetra-decanoyl-ACP => 13-methyl-trans-tetra-dec-2-enoyl-ACP + H2O | cytosol | 4.2.1.59 | - | -
EAR13M14x: 13-methyl-trans-tetra-dec-2-enoyl-ACPNAD+ oxidoreductase (A-specific) | 13-methyl-trans-tetra-dec-2-enoyl-ACP + H+ + NADH => 13-methyl-tetra-decanoyl-ACP + NAD+ | cytosol | 1.3.1.9 | BC92_RS21955 | -
3OAS13M14: 13-methyl-tetra-decanoyl-ACPmalonyl-[acyl-carrier-protein] C-acyltransferase (decarboxylating) | 13-methyl-tetra-decanoyl-ACP + H+ + Malonyl-[acyl-carrier protein] => 15-methyl-3-oxo-hexa-decanoyl-ACP + acyl carrier protein + CO2 | cytosol | 2.3.1.41 | BC92_RS19820 and BC92_RS19800 | -
3OAR15M16: 15-methyl-3-oxo-hexa-decanoyl-ACPNADP+ oxidoreductase | 15-methyl-3-oxo-hexa-decanoyl-ACP + H+ + NADPH <=> 15-methyl-3-hydroxy-hexa-decanoyl-ACP + NADP+ | cytosol | 1.1.1.100 | BC92_RS19810 | -
3HAD15M16: 15-methyl-3-hydroxy-hexa-decanoyl-ACP hydro-lyase | 15-methyl-3-hydroxy-hexa-decanoyl-ACP => 15-methyl-trans-hexa-dec-2-enoyl-ACP + H2O | cytosol | 4.2.1.59 | - | -
EAR15M16x: 15-methyl-trans-hexa-dec-2-enoyl-ACPNAD+ oxidoreductase (A-specific) | 15-methyl-trans-hexa-dec-2-enoyl-ACP + H+ + NADH => 15-methyl-hexa-decanoyl-ACP + NAD+ | cytosol | 1.3.1.9 | BC92_RS21955 | -
3OAS12M13: 12-methyl-tridecanoyl-ACPmalonyl-[acyl-carrier-protein] C-acyltransferase (decarboxylating) | 12-methyl-tridecanoyl-ACP + H+ + Malonyl-[acyl-carrier protein] => 14-methyl-3-oxo-pentadecanoyl-ACP + acyl carrier protein + CO2 | cytosol | 2.3.1.41 | BC92_RS19820 and BC92_RS19800 | -
3OAR14M15: 14-methyl-3-oxo-pentadecanoyl-ACPNADP+ oxidoreductase | 14-methyl-3-oxo-pentadecanoyl-ACP + H+ + NADPH <=> 14-methyl-3-hydroxy-pentadecanoyl-ACP + NADP+ | cytosol | 1.1.1.100 | BC92_RS19810 | -
3OAS2M3: 2-methylpropionyl-ACPmalonyl-[acyl-carrier-protein] C-acyltransferase (decarboxylating) | 2-methylpropionyl-ACP,isobutyryl-ACP + H+ + Malonyl-[acyl-carrier protein] => 4-methyl-3-oxo-pentanoyl-ACP + acyl carrier protein + CO2 | cytosol | 2.3.1.41 | BC92_RS19800 and BC92_RS19820 | -
3OAR4M5: 4-methyl-3-oxo-pentanoyl-ACPNADP+ oxidoreductase | 4-methyl-3-oxo-pentanoyl-ACP + H+ + NADPH <=> 4-methyl-3-hydroxy-pentanoyl-ACP + NADP+ | cytosol | 1.1.1.100 | BC92_RS19810 | -
3OAS3M4: 3-methylbutanoyl-ACPmalonyl-[acyl-carrier-protein] C-acyltransferase (decarboxylating) | 3-methylbutanoyl-ACP,isovaleryl-ACP + H+ + Malonyl-[acyl-carrier protein] => 5-methyl-3-oxo-hexanoyl-ACP + acyl carrier protein + CO2 | cytosol | 2.3.1.41 | BC92_RS19820 and BC92_RS19800 | -
3OAR5M6: 5-methyl-3-oxo-hexanoyl-ACPNADP+ oxidoreductase | 5-methyl-3-oxo-hexanoyl-ACP + H+ + NADPH <=> 5-methyl-3-hydroxy-hexanoyl-ACP + NADP+ | cytosol | 1.1.1.100 | BC92_RS19810 | -
3HAD5M6: 5-methyl-3-hydroxy-hexanoyl-ACP hydro-lyase | 5-methyl-3-hydroxy-hexanoyl-ACP => 5-methyl-trans-hex-2-enoyl-ACP + H2O | cytosol | 4.2.1.59 | - | -
EAR5M6x: 5-methyl-trans-hex-2-enoyl-ACPNAD+ oxidoreductase (A-specific) | 5-methyl-trans-hex-2-enoyl-ACP + H+ + NADH => 5-methyl-hexanoyl-ACP + NAD+ | cytosol | 1.3.1.9 | BC92_RS21955 | -
3OAS5M6: 5-methyl-hexanoyl-ACPmalonyl-[acyl-carrier-protein] C-acyltransferase (decarboxylating) | 5-methyl-hexanoyl-ACP + H+ + Malonyl-[acyl-carrier protein] => 7-methyl-3-oxo-octanoyl-ACP + acyl carrier protein + CO2 | cytosol | 2.3.1.41 | BC92_RS19800 and BC92_RS19820 | -
3OAR7M8: 7-methyl-3-oxo-octanoyl-ACPNADP+ oxidoreductase | 7-methyl-3-oxo-octanoyl-ACP + H+ + NADPH <=> 7-methyl-3-hydroxy-octanoyl-ACP + NADP+ | cytosol | 1.1.1.100 | BC92_RS19810 | -
3HAD7M8: 7-methyl-3-hydroxy-octanoyl-ACP hydro-lyase | 7-methyl-3-hydroxy-octanoyl-ACP => 7-methyl-trans-oct-2-enoyl-ACP + H2O | cytosol | 4.2.1.59 | - | -
EAR7M8x: 7-methyl-trans-oct-2-enoyl-ACPNAD+ oxidoreductase (A-specific) | 7-methyl-trans-oct-2-enoyl-ACP + H+ + NADH => 7-methyl-octanoyl-ACP + NAD+ | cytosol | 1.3.1.9 | BC92_RS21955 | -
3OAS7M8: 7-methyl-octanoyl-ACPmalonyl-[acyl-carrier-protein] C-acyltransferase (decarboxylating) | 7-methyl-octanoyl-ACP + H+ + Malonyl-[acyl-carrier protein] => 9-methyl-3-oxo-decanoyl-ACP + acyl carrier protein + CO2 | cytosol | 2.3.1.41 | BC92_RS19800 and BC92_RS19820 | -
3OAR9M10: 9-methyl-3-oxo-decanoyl-ACPNADP+ oxidoreductase | 9-methyl-3-oxo-decanoyl-ACP + H+ + NADPH <=> 9-methyl-3-hydroxy-decanoyl-ACP + NADP+ | cytosol | 1.1.1.100 | BC92_RS19810 | -
3HAD9M10: 9-methyl-3-hydroxy-decanoyl-ACP hydro-lyase | 9-methyl-3-hydroxy-decanoyl-ACP => 9-methyl-trans-dec-2-enoyl-ACP + H2O | cytosol | 4.2.1.59 | - | -
EAR9M10x: 9-methyl-trans-dec-2-enoyl-ACPNAD+ oxidoreductase (A-specific) | 9-methyl-trans-dec-2-enoyl-ACP + H+ + NADH => 9-methyl-decanoyl-ACP + NAD+ | cytosol | 1.3.1.9 | BC92_RS21955 | -
3OAS9M10: 9-methyl-decanoyl-ACPmalonyl-[acyl-carrier-protein] C-acyltransferase (decarboxylating) | 9-methyl-decanoyl-ACP + H+ + Malonyl-[acyl-carrier protein] => 11-methyl-3-oxo-dodecanoyl-ACP + acyl carrier protein + CO2 | cytosol | 2.3.1.41 | BC92_RS19800 and BC92_RS19820 | -
3OAR11M12: 11-methyl-3-oxo-dodecanoyl-ACPNADP+ oxidoreductase | 11-methyl-3-oxo-dodecanoyl-ACP + H+ + NADPH <=> 11-methyl-3-hydroxy-dodecanoyl-ACP + NADP+ | cytosol | 1.1.1.100 | BC92_RS19810 | -
3HAD11M12: 11-methyl-3-hydroxy-dodecanoyl-ACP hydro-lyase | 11-methyl-3-hydroxy-dodecanoyl-ACP => 11-methyl-trans-dodec-2-enoyl-ACP + H2O | cytosol | 4.2.1.59 | - | -
EAR11M12x: 11-methyl-trans-dodec-2-enoyl-ACPNAD+ oxidoreductase (A-specific) | 11-methyl-trans-dodec-2-enoyl-ACP + H+ + NADH => 11-methyl-dodecanoyl-ACP + NAD+ | cytosol | 1.3.1.9 | BC92_RS21955 | -
3OAS4M3O6: 4-methyl-3-oxo-hexanoyl-ACPmalonyl-[acyl-carrier-protein] C-acyltransferase (decarboxylating) | 2-methylbutanoyl-ACP,2-methylbutyryl-ACP + H+ + Malonyl-[acyl-carrier protein] => 4-methyl-3-oxo-hexanoyl-ACP + acyl carrier protein + CO2 | cytosol | 2.3.1.41 | BC92_RS19820 and BC92_RS19800 | -
3OAR4M6: 4-methyl-3-oxo-hexanoyl-ACPNADP+ oxidoreductase | 4-methyl-3-oxo-hexanoyl-ACP + H+ + NADPH <=> 4-methyl-3-hydroxy-hexanoyl-ACP + NADP+ | cytosol | 1.1.1.100 | BC92_RS19810 | -
3HAD4M6: 4-methyl-3-hydroxy-hexanoyl-ACP hydro-lyase | 4-methyl-3-hydroxy-hexanoyl-ACP => 4-methyl-trans-hex-2-enoyl-ACP + H2O | cytosol | 4.2.1.59 | - | -
EAR4M6x: 4-methyl-trans-hex-2-enoyl-ACPNAD+ oxidoreductase (A-specific) | 4-methyl-trans-hex-2-enoyl-ACP + H+ + NADH => 4-methyl-hexanoyl-ACP + NAD+ | cytosol | 1.3.1.9 | BC92_RS21955 | -
3OAS4M6: 4-methyl-hexanoyl-ACPmalonyl-[acyl-carrier-protein] C-acyltransferase (decarboxylating) | 4-methyl-hexanoyl-ACP + H+ + Malonyl-[acyl-carrier protein] => 6-methyl-3-oxo-octanoyl-ACP + acyl carrier protein + CO2 | cytosol | 2.3.1.41 | BC92_RS19800 and BC92_RS19820 | -
3OAR6M8: 6-methyl-3-oxo-octanoyl-ACPNADP+ oxidoreductase | 6-methyl-3-oxo-octanoyl-ACP + H+ + NADPH <=> 6-methyl-3-hydroxy-octanoyl-ACP + NADP+ | cytosol | 1.1.1.100 | BC92_RS19810 | -
3HAD6M8: 6-methyl-3-hydroxy-octanoyl-ACP hydro-lyase | 6-methyl-3-hydroxy-octanoyl-ACP => 6-methyl-trans-oct-2-enoyl-ACP + H2O | cytosol | 4.2.1.59 | - | -
EAR6M8x: 6-methyl-trans-oct-2-enoyl-ACPNAD+ oxidoreductase (A-specific) | 6-methyl-trans-oct-2-enoyl-ACP + H+ + NADH => 6-methyl-octanoyl-ACP + NAD+ | cytosol | 1.3.1.9 | BC92_RS21955 | -
3OAS6M8: 6-methyl-octanoyl-ACPmalonyl-[acyl-carrier-protein] C-acyltransferase (decarboxylating) | 6-methyl-octanoyl-ACP + H+ + Malonyl-[acyl-carrier protein] => 8-methyl-3-oxo-decanoyl-ACP + acyl carrier protein + CO2 | cytosol | 2.3.1.41 | BC92_RS19800 and BC92_RS19820 | -
3OAR8M10: 8-methyl-3-oxo-decanoyl-ACPNADP+ oxidoreductase | 8-methyl-3-oxo-decanoyl-ACP + H+ + NADPH <=> 8-methyl-3-hydroxy-decanoyl-ACP + NADP+ | cytosol | 1.1.1.100 | BC92_RS19810 | -
3HAD8M10: 8-methyl-3-hydroxy-decanoyl-ACP hydro-lyase | 8-methyl-3-hydroxy-decanoyl-ACP => 8-methyl-trans-dec-2-enoyl-ACP + H2O | cytosol | 4.2.1.59 | - | -
EAR8M10x: 8-methyl-trans-dec-2-enoyl-ACPNAD+ oxidoreductase (A-specific) | 8-methyl-trans-dec-2-enoyl-ACP + H+ + NADH => 8-methyl-decanoyl-ACP + NAD+ | cytosol | 1.3.1.9 | BC92_RS21955 | -
3OAS8M10: 8-methyl-decanoyl-ACPmalonyl-[acyl-carrier-protein] C-acyltransferase (decarboxylating) | 8-methyl-decanoyl-ACP + H+ + Malonyl-[acyl-carrier protein] => 10-methyl-3-oxo-dodecanoyl-ACP + acyl carrier protein + CO2 | cytosol | 2.3.1.41 | BC92_RS19800 and BC92_RS19820 | -
3OAR10M12: 10-methyl-3-oxo-dodecanoyl-ACPNADP+ oxidoreductase | 10-methyl-3-oxo-dodecanoyl-ACP + H+ + NADPH <=> 10-methyl-3-hydroxy-dodecanoyl-ACP + NADP+ | cytosol | 1.1.1.100 | BC92_RS19810 | -
3HAD10M12: 10-methyl-3-hydroxy-dodecanoyl-ACP hydro-lyase | 10-methyl-3-hydroxy-dodecanoyl-ACP => 10-methyl-trans-dodec-2-enoyl-ACP + H2O | cytosol | 4.2.1.59 | - | -
EAR10M12x: 10-methyl-trans-dodec-2-enoyl-ACPNAD+ oxidoreductase (A-specific) | 10-methyl-trans-dodec-2-enoyl-ACP + H+ + NADH => 10-methyl-dodecanoyl-ACP + NAD+ | cytosol | 1.3.1.9 | BC92_RS21955 | -
3OAS4M5: 4-methyl-pentanoyl-ACPmalonyl-[acyl-carrier-protein] C-acyltransferase (decarboxylating) | 4-methyl-pentanoyl-ACP + H+ + Malonyl-[acyl-carrier protein] => 6-methyl-3-oxo-heptanoyl-ACP + acyl carrier protein + CO2 | cytosol | 2.3.1.41 | BC92_RS19800 and BC92_RS19820 | -
3OAR6M7: 6-methyl-3-oxo-heptanoyl-ACPNADP+ oxidoreductase | 6-methyl-3-oxo-heptanoyl-ACP + H+ + NADPH <=> 6-methyl-3-hydroxy-heptanoyl-ACP + NADP+ | cytosol | 1.1.1.100 | BC92_RS19810 | -
3OAS60: 3-oxoacyl-[acyl-carrier-protein] synthase (n-C6:0) | Butyryl-ACP (n-C4:0ACP) + H+ + Malonyl-[acyl-carrier protein] => 3-Oxohexanoyl-[acyl-carrier protein] + acyl carrier protein + CO2 | cytosol | 2.3.1.41 | (BC92_RS19820 and BC92_RS19800) or BC92_RS13675 | -
3OAR60: 3-oxoacyl-[acyl-carrier-protein] reductase (n-C6:0) | 3-Oxohexanoyl-[acyl-carrier protein] + H+ + NADPH <=> (R)-3-Hydroxyhexanoyl-[acyl-carrier protein] + NADP+ | cytosol | 1.1.1.100 | BC92_RS19810 | -
3HAD60: 3-hydroxyacyl-[acyl-carrier-protein] dehydratase (n-C6:0) | (R)-3-Hydroxyhexanoyl-[acyl-carrier protein] => H2O + trans-Hex-2-enoyl-[acyl-carrier protein] | cytosol | 4.2.1.59 | - | -
EAR60x: enoyl-[acyl-carrier-protein] reductase (NADH) (n-C6:0) | H+ + NADH + trans-Hex-2-enoyl-[acyl-carrier protein] => Hexanoyl-ACP (n-C6:0ACP) + NAD+ | cytosol | 1.3.1.9 | BC92_RS21955 | -
3OAS80: 3-oxoacyl-[acyl-carrier-protein] synthase (n-C8:0) | H+ + Hexanoyl-ACP (n-C6:0ACP) + Malonyl-[acyl-carrier protein] => 3-Oxooctanoyl-[acyl-carrier protein] + acyl carrier protein + CO2 | cytosol | 2.3.1.41 | (BC92_RS19820 and BC92_RS19800) or BC92_RS13675 | -
3OAR80: 3-oxoacyl-[acyl-carrier-protein] reductase (n-C8:0) | 3-Oxooctanoyl-[acyl-carrier protein] + H+ + NADPH <=> (R)-3-Hydroxyoctanoyl-[acyl-carrier protein] + NADP+ | cytosol | 1.1.1.100 | BC92_RS19810 | -
3HAD80: 3-hydroxyacyl-[acyl-carrier-protein] dehydratase (n-C8:0) | (R)-3-Hydroxyoctanoyl-[acyl-carrier protein] => H2O + trans-Oct-2-enoyl-[acyl-carrier protein] | cytosol | 4.2.1.59 | - | -
EAR80x: enoyl-[acyl-carrier-protein] reductase (NADH) (n-C8:0) | H+ + NADH + trans-Oct-2-enoyl-[acyl-carrier protein] => NAD+ + Octanoyl-ACP (n-C8:0ACP) | cytosol | 1.3.1.9 | BC92_RS21955 | -
3OAS6M7: 6-methyl-heptanoyl-ACPmalonyl-[acyl-carrier-protein] C-acyltransferase (decarboxylating) | 6-methyl-heptanoyl-ACP + H+ + Malonyl-[acyl-carrier protein] => 8-methyl-3-oxo-nonanoyl-ACP + acyl carrier protein + CO2 | cytosol | 2.3.1.41 | BC92_RS19820 and BC92_RS19800 | -
3OAR8M9: 8-methyl-3-oxo-nonanoyl-ACPNADP+ oxidoreductase | 8-methyl-3-oxo-nonanoyl-ACP + H+ + NADPH <=> 8-methyl-3-hydroxy-nonanoyl-ACP + NADP+ | cytosol | 1.1.1.100 | BC92_RS19810 | -
3OAS8M9: 8-methyl-nonanoyl-ACPmalonyl-[acyl-carrier-protein] C-acyltransferase (decarboxylating) | 8-methyl-nonanoyl-ACP + H+ + Malonyl-[acyl-carrier protein] => 10-methyl-3-oxo-undecanoyl-ACP + acyl carrier protein + CO2 | cytosol | 2.3.1.41 | BC92_RS19820 and BC92_RS19800 | -
3OAR10M11: 10-methyl-3-oxo-undecanoyl-ACPNADP+ oxidoreductase | 10-methyl-3-oxo-undecanoyl-ACP + H+ + NADPH <=> 10-methyl-3-hydroxy-undecanoyl-ACP + NADP+ | cytosol | 1.1.1.100 | BC92_RS19810 | -
KAS14: beta-ketoacyl-ACP synthase | Acetyl-ACP + H+ + Malonyl-[acyl-carrier protein] => acyl carrier protein + Acetoacetyl-ACP + CO2 | cytosol | 2.3.1.41 | (BC92_RS19800 and BC92_RS19820) or BC92_RS13675 | -
3OAR40: 3-oxoacyl-[acyl-carrier-protein] reductase (n-C4:0) | Acetoacetyl-ACP + H+ + NADPH <=> (3R)-3-Hydroxyacyl-[acyl-carrier protein] + NADP+ | cytosol | 1.1.1.100 | BC92_RS19810 | -
3HAD40: 3-hydroxyacyl-[acyl-carrier-protein] dehydratase (n-C4:0) | (3R)-3-Hydroxyacyl-[acyl-carrier protein] => But-2-enoyl-[acyl-carrier protein] + H2O | cytosol | 4.2.1.59 | - | -
EAR40x: enoyl-[acyl-carrier-protein] reductase (NADH) (n-C4:0) | But-2-enoyl-[acyl-carrier protein] + H+ + NADH => Butyryl-ACP (n-C4:0ACP) + NAD+ | cytosol | 1.3.1.9 | BC92_RS21955 | -
EAR12M13x: 12-methyl-trans-tridec-2-enoyl-ACPNAD+ oxidoreductase (A-specific) | 12-methyl-trans-tridec-2-enoyl-ACP + H+ + NADH => 12-methyl-tridecanoyl-ACP + NAD+ | cytosol | 1.3.1.9 | BC92_RS21955 | -
EAR14M15x: 14-methyl-trans-pentadec-2-enoyl-ACPNAD+ oxidoreductase (A-specific) | 14-methyl-trans-pentadec-2-enoyl-ACP + H+ + NADH => 14-methyl-pentadecanoyl-ACP + NAD+ | cytosol | 1.3.1.9 | BC92_RS21955 | -
EAR4M5x: 4-methyl-trans-pent-2-enoyl-ACPNAD+ oxidoreductase (A-specific) | 4-methyl-trans-pent-2-enoyl-ACP + H+ + NADH => 4-methyl-pentanoyl-ACP + NAD+ | cytosol | 1.3.1.9 | BC92_RS21955 | -
EAR6M7x: 6-methyl-trans-hept-2-enoyl-ACPNAD+ oxidoreductase (A-specific) | 6-methyl-trans-hept-2-enoyl-ACP + H+ + NADH => 6-methyl-heptanoyl-ACP + NAD+ | cytosol | 1.3.1.9 | BC92_RS21955 | -
EAR8M9x: 8-methyl-trans-non-2-enoyl-ACPNAD+ oxidoreductase (A-specific) | 8-methyl-trans-non-2-enoyl-ACP + H+ + NADH => 8-methyl-nonanoyl-ACP + NAD+ | cytosol | 1.3.1.9 | BC92_RS21955 | -
ECOAH12: 3-hydroxyacyl-CoA dehydratase (3-hydroxyisobutyryl-CoA) | 2-Methylprop-2-enoyl-CoA + H2O => (S)-3-Hydroxyisobutyryl-CoA | cytosol | 4.2.1.17 | BC92_RS13755 or BC92_RS21850 | -
ECOAH9: 2-Methylprop-2-enoyl-CoA (2-Methylbut-2-enoyl-CoA) | 2-methylcrotonoyl-CoA(4-) + H2O <=> (2S,3S)-3-hydroxy-2-methylbutanoyl-CoA(4-) | cytosol | 4.2.1.17 | BC92_RS13755 or BC92_RS21850 | -
HACD9: 3-hydroxyacyl-CoA dehydrogenase (2-Methylacetoacetyl-CoA) | (2S,3S)-3-hydroxy-2-methylbutanoyl-CoA(4-) + NAD+ <=> 2-methylacetoacetyl-CoA(4-) + H+ + NADH | cytosol | 1.1.1.35 | (BC92_RS21850 or BC92_RS13755) and unknown gene | -
FACOAL140i: Fatty-Acid- Coenzyme A Ligase (Tetradecanoate) | ATP + CoA + tetradecanoate (n-C14:0) => AMP + Diphosphate + Tetradecanoyl-CoA (n-C14:0CoA) | cytosol | 6.2.1.3 | BC92_RS07315 | -
FACOAL160i: C160 Fatty Acid Activation | ATP + CoA + Hexadecanoate (n-C16:0) => AMP + Palmitoyl-CoA (n-C16:0CoA) + Diphosphate | cytosol | 6.2.1.3 | BC92_RS07315 | -
FACOAL161: Fatty-Acid- Coenzyme A Ligase (Hexadecenoate) | ATP + CoA + Hexadecenoate (n-C16:1) <=> AMP + Hexadecenoyl-CoA (n-C16:1CoA) + Diphosphate | cytosol | - | BC92_RS07315 | -
FACOAL180i: C180 Fatty Acid Activation | ATP + CoA + octadecanoate (n-C18:0) => AMP + Diphosphate + Stearoyl-CoA (n-C18:0CoA) | cytosol | 6.2.1.3 | BC92_RS07315 | -
FACOAL181i: C181 Fatty Acid Activation | ATP + CoA + octadecenoate (n-C18:1) => AMP + Octadecenoyl-CoA (n-C18:1CoA) + Diphosphate | cytosol | 6.2.1.3 | BC92_RS07315 | -
FACOALAI15: fatty-acid--CoA ligase (ANTEISO15) | ATP + CoA + Fatty acid (Anteiso-C15:0) <=> fa4coa,Anteiso-C15:0 CoA Anteisopentadecanoyl-CoA + AMP + Diphosphate | cytosol | 6.2.1.3 | BC92_RS07315 | -
FACOALAI17: fatty-acid--CoA ligase (ANTEISO17) | ATP + CoA + Fatty acid (Anteiso-C17:0) <=> fa12coa,Anteiso-C17:0 CoA Anteisoheptadecanoyl-CoA + AMP + Diphosphate | cytosol | 6.2.1.3 | BC92_RS07315 | -
FACOALI14: fatty-acid--CoA ligase (ISO14) | ATP + CoA + Fatty acid (Iso-C14:0) <=> AMP + fa1coa,Iso-C14:0 CoA Isotetradecanoyl-CoA + Diphosphate | cytosol | 6.2.1.3 | BC92_RS07315 | -
FACOALI15: fatty-acid--CoA ligase (ISO15) | ATP + CoA + Fatty acid (Iso-C15:0) <=> AMP + fa3coa,Iso-C15:0 CoA Isopentadecanoyl-CoA + Diphosphate | cytosol | 6.2.1.3 | BC92_RS07315 | -
FACOALI16: fatty-acid--CoA ligase (ISO16) | ATP + CoA + Fatty acid (iso-C16:0) <=> AMP + fa6coa,Iso-C16:0 CoA Isohexadecanoyl-CoA + Diphosphate | cytosol | 6.2.1.3 | BC92_RS07315 | -
FACOALI17: fatty-acid--CoA ligase (ISO17) | ATP + CoA + Fatty acid (Iso-C17:0) <=> AMP + fa11coa, Iso-C17:0 CoA Isoheptadecanoyl-CoA + Diphosphate | cytosol | 6.2.1.3 | BC92_RS07315 | -
HACD1: 3-hydroxyacyl-CoA dehydrogenase (acetoacetyl-CoA) | Acetoacetyl-CoA + H+ + NADH <=> (S)-3-hydroxybutanoyl-CoA(4-) + NAD+ | cytosol | 1.1.1.35 | unknown gene and (BC92_RS21850 or BC92_RS13755) | -
ECOAH1: 3-hydroxyacyl-CoA dehydratase (3-hydroxybutanoyl-CoA) | (S)-3-hydroxybutanoyl-CoA(4-) <=> crotonoyl-CoA(4-) + H2O | cytosol | 4.2.1.17 | BC92_RS13755 or BC92_RS21850 | -
HACD2: 3-hydroxyacyl-CoA dehydrogenase (3-oxohexanoyl-CoA) | 3-Oxohexanoyl-CoA + H+ + NADH <=> (S)-3-Hydroxyhexanoyl-CoA + NAD+ | cytosol | 1.1.1.35 | (BC92_RS13755 or BC92_RS21850) and unknown gene | -
HACD3: 3-hydroxyacyl-CoA dehydrogenase (3-oxooctanoyl-CoA) | 3-Oxooctanoyl-CoA + H+ + NADH <=> (S)-3-Hydroxyoctanoyl-CoA + NAD+ | cytosol | 1.1.1.35 | unknown gene and (BC92_RS13755 or BC92_RS21850) | -
ECOAH3: 3-hydroxyacyl-CoA dehydratase (3-hydroxyoctanoyl-CoA) | (S)-3-Hydroxyoctanoyl-CoA <=> H2O + trans-Oct-2-enoyl-CoA | cytosol | 4.2.1.17 | BC92_RS21850 or BC92_RS13755 | -
HACD4: 3-hydroxyacyl-CoA dehydrogenase (3-oxodecanoyl-CoA) | 3-Oxodecanoyl-CoA + H+ + NADH <=> (S)-3-Hydroxydecanoyl-CoA + NAD+ | cytosol | 1.1.1.35 | (BC92_RS13755 or BC92_RS21850) and unknown gene | -
ECOAH4: 3-hydroxyacyl-CoA dehydratase (3-hydroxydecanoyl-CoA) | (S)-3-Hydroxydecanoyl-CoA <=> trans-Dec-2-enoyl-CoA + H2O | cytosol | 4.2.1.17 | BC92_RS13755 or BC92_RS21850 | -
HACD5: 3-hydroxyacyl-CoA dehydrogenase (3-oxododecanoyl-CoA) | 3-Oxododecanoyl-CoA + H+ + NADH <=> (S)-3-Hydroxydodecanoyl-CoA + NAD+ | cytosol | 1.1.1.35 | unknown gene and (BC92_RS21850 or BC92_RS13755) | -
ECOAH5: 3-hydroxyacyl-CoA dehydratase (3-hydroxydodecanoyl-CoA) | (S)-3-Hydroxydodecanoyl-CoA <=> trans-Dodec-2-enoyl-CoA + H2O | cytosol | 4.2.1.17 | BC92_RS21850 or BC92_RS13755 | -
HACD6: 3-hydroxyacyl-CoA dehydrogenase (3-oxotetradecanoyl-CoA) | 3-Oxotetradecanoyl-CoA + H+ + NADH <=> (S)-3-Hydroxytetradecanoyl-CoA + NAD+ | cytosol | 1.1.1.35 | unknown gene and (BC92_RS13755 or BC92_RS21850) | -
ECOAH6: 3-hydroxyacyl-CoA dehydratase (3-hydroxytetradecanoyl-CoA) | (S)-3-Hydroxytetradecanoyl-CoA <=> H2O + trans-Tetradec-2-enoyl-CoA | cytosol | 4.2.1.17 | BC92_RS21850 or BC92_RS13755 | -
HACD7: 3-hydroxyacyl-CoA dehydrogenase (3-oxohexadecanoyl-CoA) | 3-oxopalmitoyl-CoA(4-) + H+ + NADH <=> (S)-3-Hydroxyhexadecanoyl-CoA + NAD+ | cytosol | 1.1.1.35 | unknown gene and (BC92_RS21850 or BC92_RS13755) | -
ECOAH7: 3-hydroxyacyl-CoA dehydratase (3-hydroxyhexadecanoyl-CoA) | (S)-3-Hydroxyhexadecanoyl-CoA <=> H2O + trans-Hexadec-2-enoyl-CoA | cytosol | 4.2.1.17 | BC92_RS21850 or BC92_RS13755 | -
HADPCOADH3: 3-hydroxyadipyl-CoA dehydrogenase (NADH) | (3S)-3-Hydroxyadipyl-CoA + NAD+ => H+ + NADH + 3-Oxoadipyl-CoA | cytosol | 1.1.1.35 | (BC92_RS21850 or BC92_RS13755) and unknown gene | -